Alternate Carbon Metabolism in Fusobacterium nucleatum subsp nucleatum ATCC 25586
Subsystem of EMBL GEMs Fusobacterium nucleatum subsp nucleatum ATCC 25586, a genome-scale metabolic model of Fusobacterium nucleatum subsp nucleatum ATCC 25586. It holds 43 reactions and 32 genes.
The model file names no subsystems; reactions are grouped by the subsystem or pathway that their identifiers have in BiGG, VMH, KEGG or MetaCyc, so a group may be only a fragment of its pathway.

- D-Ribulose 5-phosphate <=> D-Arabinose 5-phosphate in the cytosol. Arabinose-5-phosphate isomerase (EC 5.3.1.13), encoded by NP_603800.1.
- Acetoacetate + Acetyl-CoA => Acetoacetyl-CoA + Acetate in the cytosol. Acetyl-CoA:acetoacetyl-CoA transferase (EC 2.8.3.8), encoded by NP_602657.1 and NP_603180.1.
- N-Acetylneuraminate => N-Acetyl-D-mannosamine + Pyruvate in the cytosol. N-Acetylneuraminate lyase (EC 4.1.3.3), encoded by NP_604369.1.
- N-Acetyl-D-mannosamine + ATP => N-Acetyl-D-mannosamine 6-phosphate + ADP + H+ in the cytosol. N-acetyl-D-mannosamine kinase (EC 2.7.1.60), encoded by NP_603909.3.
- N-Acetyl-D-mannosamine 6-phosphate <=> N-Acetyl-D-glucosamine 6-phosphate in the cytosol. N-acetylmannosamine 6-phosphate epimerase (EC 5.1.3.9), encoded by NP_604370.1.
- N-Acetyl-D-glucosamine 6-phosphate + H2O => Acetate + D-Glucosamine 6-phosphate in the cytosol. N-acetylglucosamine-6-phosphate deacetylase (EC 3.5.1.25), encoded by NP_604030.1.
- D-Glucosamine 6-phosphate + H2O => D-Fructose 6-phosphate + Ammonium in the cytosol. Glucosamine-6-phosphate deaminase (EC 3.5.99.6), encoded by NP_604040.1.
- D Arabinose <=> D-Ribulose in the cytosol. L-fucose isomerase (EC 5.3.1.3), encoded by NP_603590.1.
- Acetyl-CoA + Butyrate (n-C4:0) => Acetate + Butanoyl-CoA in the cytosol. Acetyl-CoA:butyrate-CoA transferase (EC 2.8.3.8), encoded by NP_602657.1 and NP_603180.1.
- Dihydroxyacetone + Phosphoenolpyruvate => Dihydroxyacetone phosphate + Pyruvate in the cytosol. Dihydroxyacetone phosphotransferase (EC 2.7.1.121), encoded by NP_602593.1 and NP_602594.1 and NP_602640.1 and NP_602641.1 and NP_602642.1.
- Glycerol 3-phosphate + NADP+ <=> Dihydroxyacetone phosphate + H+ + NADPH in the cytosol. Glycerol-3-phosphate dehydrogenase (NADP) (EC 1.1.1.94), encoded by NP_603803.1.
- D-Tagatose 1,6-biphosphate <=> Dihydroxyacetone phosphate + Glyceraldehyde 3-phosphate in the cytosol. Tagatose-bisphosphate aldolase (EC 4.1.2.40), no gene assigned.
- ATP + D-Fructose 1-phosphate => ADP + D-Fructose 1,6-bisphosphate + H+ in the cytosol. Fructose-1-phosphate kinase (EC 2.7.1.56), encoded by NP_604334.1.
- ATP + D-Galactose <=> ADP + Alpha-D-Galactose 1-phosphate + H+ in the cytosol. Galactokinase (EC 2.7.1.6), encoded by NP_602892.1.
- Galactitol 1-phosphate + NAD+ <=> H+ + NADH + D-Tagatose 6-phosphate in the cytosol. Galactitol-1-phosphate dehydrogenase (EC 1.1.1.251, 1.1.1.), no gene assigned.
- ATP + D-Tagatose 6-phosphate => ADP + H+ + D-Tagatose 1,6-biphosphate in the cytosol. Phosphofructokinase (EC 2.7.1.56), encoded by NP_603314.1.
- H+ + Hydroxypyruvate + NADH => (R)-Glycerate + NAD+ in the cytosol. Hydroxypyruvate reductase (NADH) (EC 1.1.1.81), encoded by NP_603408.1 or NP_603862.1.
- Acetyl-CoA + Hexanoate (n-C6:0) => Acetate + Hexanoyl-CoA (n-C6:0CoA) in the cytosol. Acetyl-CoA:hexanoate-CoA transferase (EC 2.8.3.8), encoded by NP_602657.1 and NP_603180.1.
- H2O + Lactose => D-Galactose + D-Glucose in the periplasm. B-galactosidase (EC 3.2.1.23), no gene assigned.
- H+ + (S)-Methylmalonyl-CoA => CO2 + Propanoyl-CoA in the cytosol. Methylmalonyl-CoA decarboxylase (EC 4.1.1.9), no gene assigned.
- 2-Oxobutanoate + CoA + Ferredoxin (oxidized form 4:2) <=> CO2 + H+ + Propanoyl-CoA + Ferredoxin (reduced form 4:2) in the cytosol. Pyruvate synthase, no gene assigned.
- 4-Methyl-2-oxopentanoate + CoA + Ferredoxin (oxidized form 4:2) <=> CO2 + H+ + Isovaleryl-CoA + Ferredoxin (reduced form 4:2) in the cytosol. 4-methyl-2-oxopentaoate dehydrogenase (ferredoxin), no gene assigned.
- Succinyl-CoA + 3-Methylbutanoic acid <=> Succinate + Isovaleryl-CoA in the cytosol. 3-oxoacid CoA-transferase (Succinyl-CoA: 3-methylbutanoate), encoded by NP_603518.1.
- Phosphate + Propanoyl-CoA => CoA + Propanoyl phosphate in the cytosol. Phosphate acetyltransferase (EC 2.3.1.8), encoded by NP_604069.1.
- ADP + Propanoyl phosphate <=> ATP + Propionate (n-C3:0) in the cytosol. Propionate kinase (EC 2.7.2.15), encoded by NP_604068.1.
- ATP + CoA + Propionate (n-C3:0) => ADP + Phosphate + Propanoyl-CoA in the cytosol. Acetate-CoA ligase (ADP-forming) (EC 6.2.1.13), no gene assigned.
- 2-Oxobutanoate + CoA => Formate + Propanoyl-CoA in the cytosol. 2-Oxobutanoate formate lyase (EC 2.3.1.54), encoded by NP_603169.1 or (NP_603168.1 and NP_603169.1).
- D-Mannose 1-phosphate <=> D-Mannose 6-phosphate in the cytosol. Phosphomannomutase (EC 5.4.2.8), encoded by NP_603456.1.
- UDPglucose <=> UDPgalactose in the cytosol. UDPglucose 4-epimerase (EC 5.1.3.2), encoded by NP_602505.1 or NP_602894.1.
- Maltose + Maltotriose => D-Glucose + Maltotetraose in the cytosol. Amylomaltase (maltotriose) (EC 2.4.1.25), encoded by NP_603755.1.
- Maltose + Maltotetraose => D-Glucose + Maltopentaose in the cytosol. Amylomaltase (maltotetraose) (EC 2.4.1.25), encoded by NP_603755.1.
- Maltose + Maltopentaose => D-Glucose + Maltohexaose in the cytosol. Amylomaltase (maltopentaose) (EC 2.4.1.25), encoded by NP_603755.1.
- Maltose + Maltohexaose => D-Glucose + Maltoheptaose in the cytosol. Amylomaltase (maltohexaose) (EC 2.4.1.25), encoded by NP_603755.1.
- Maltoheptaose + Phosphate <=> D-Glucose 1-phosphate + Maltohexaose in the cytosol. Maltodextrin phosphorylase (maltoheptaose) (EC 2.4.1.1), no gene assigned.
- Maltohexaose + Phosphate <=> D-Glucose 1-phosphate + Maltopentaose in the cytosol. Maltodextrin phosphorylase (maltohexaose) (EC 2.4.1.1), no gene assigned.
- D-Glucose 1-phosphate <=> D-Glucose 6-phosphate in the cytosol. Phosphoglucomutase (EC 5.4.2.5), encoded by NP_603270.1.
- Maltopentaose => Maltotriosyltrehalose in the cytosol. Maltooligosyltrehalose synthase (maltopentaose), no gene assigned.
- H2O + Maltotriosyltrehalose => Maltotriose + Trehalose in the cytosol. Maltooligosyltrehalose trehalohydrolase (maltotriosyltrehalose), no gene assigned.
- Trehalose <=> Maltose in the cytosol. Maltose trehalose isomerase (EC 5.4.99.16), no gene assigned.
- Glycerol 3-phosphate + H2O => Glycerol + Phosphate in the cytosol. Glycerol-3-phosphatase (EC 3.1.3.21), encoded by NP_603766.1.
- ATP + Glycerol => ADP + Glycerol 3-phosphate + H+ in the cytosol. Glycerol kinase (EC 2.7.1.30), encoded by NP_602639.1.
- H2O + Alpha-D-Ribose 5-phosphate => Phosphate + D-Ribose in the cytosol. Ribose 5-phosphate phosphatase, encoded by NP_603766.1.
- ATP + D-Ribose => ADP + H+ + Alpha-D-Ribose 5-phosphate in the cytosol. Ribokinase (EC 2.7.1.15), no gene assigned.